One subsystem of AGORA2 Enterococcus faecalis ERV81, a genome-scale metabolic model of Enterococcus faecalis ERV81, version 2.01: 5 reactions and 12 genes.

reaction | equation | compartment | EC | gene rule | PMID
CDP-3,6-dideoxy-D-glucose 2-epimerase | CDP-3,6-dideoxy-D-glucose <-> CDP-3,6-dideoxy-D-mannose | cytosol | - | WP_002415852.1 or HMPREF1341_RS07750 | -
Glucose-1-Phosphate Thymidylyltransferase | dTTP + D-Glucose 1-phosphate + H+ -> dTDP-glucose(2-) + Diphosphate | cytosol | 2.7.7.24 | WP_002364387.1 or HMPREF1341_RS05535 | -
DTDPglucose 4, 6-Dehydratase | dTDP-glucose(2-) -> dTDP-4-dehydro-6-deoxy-alpha-D-glucose(2-) + H2O | cytosol | 4.2.1.46 | HMPREF1341_RS05435 or WP_002359895.1 or WP_002383751.1 or HMPREF1341_RS05525 | -
ADP:D-ribose-5-phosphate adenylyltransferase | ADP + H+ + alpha-D-Ribose 5-phosphate <-> ADPribose + phosphate | cytosol | - | HMPREF1341_RS14845 or WP_010715108.1 | -
ATP:D-ribose-5-phosphate 1-phosphotransferase | ATP + alpha-D-Ribose 5-phosphate <-> ADP + H+ + D-Ribose 1,5-bisphosphate | cytosol | - | HMPREF1341_RS14085 or WP_002356618.1 | -

Subsystem: Nucleotide sugar metabolism